One subsystem of Halopseudomonas (zimmermann-kogadeeva-group/Practical_Metabolic_modelling), a genome-scale metabolic model of an organism or community that the file does not name: 195 reactions and 105 genes (part 1 of 2).
The model file names no subsystems; reactions are grouped by the subsystem or pathway that their identifiers have in BiGG, VMH, KEGG or MetaCyc, so a group may be only a fragment of its pathway.

- 1,2-Diacyl-sn-glycerol (didodecanoyl, n-C12:0) [periplasm] → 1,2-Diacyl-sn-glycerol (didodecanoyl, n-C12:0) [cytosol]. 1,2 diacylglycerol transport via flipping (periplasm to cytoplasm, n-C12:0), no gene assigned. MetaNetX MNXR94675.
- 1,2-Diacyl-sn-glycerol (ditetradecanoyl, n-C14:0) [periplasm] → 1,2-Diacyl-sn-glycerol (ditetradecanoyl, n-C14:0) [cytosol]. 1,2 diacylglycerol transport via flipping (periplasm to cytoplasm, n-C14:0), no gene assigned. MetaNetX MNXR94676.
- 1,2-Diacyl-sn-glycerol (ditetradec-7-enoyl, n-C14:1) [periplasm] → 1,2-Diacyl-sn-glycerol (ditetradec-7-enoyl, n-C14:1) [cytosol]. 1,2 diacylglycerol transport via flipping (periplasm to cytoplasm, n-C14:1), no gene assigned. MetaNetX MNXR94677.
- 1,2-Diacyl-sn-glycerol (dihexadecanoyl, n-C16:0) [periplasm] → 1,2-Diacyl-sn-glycerol (dihexadecanoyl, n-C16:0) [cytosol]. 1,2 diacylglycerol transport via flipping (periplasm to cytoplasm, n-C16:0), no gene assigned. MetaNetX MNXR94678.
- 1,2-Diacyl-sn-glycerol (dihexadec-9-enoyl, n-C16:1) [periplasm] → 1,2-Diacyl-sn-glycerol (dihexadec-9-enoyl, n-C16:1) [cytosol]. 1,2 diacylglycerol transport via flipping (periplasm to cytoplasm, n-C16:1), no gene assigned. MetaNetX MNXR94679.
- 1,2-Diacyl-sn-glycerol (dioctadecanoyl, n-C18:0) [periplasm] → 1,2-Diacyl-sn-glycerol (dioctadecanoyl, n-C18:0) [cytosol]. 1,2 diacylglycerol transport via flipping (periplasm to cytoplasm, n-C18:0), no gene assigned. MetaNetX MNXR94680.
- 1,2-Diacyl-sn-glycerol (dioctadec-11-enoyl, n-C18:1) [periplasm] → 1,2-Diacyl-sn-glycerol (dioctadec-11-enoyl, n-C18:1) [cytosol]. 1,2 diacylglycerol transport via flipping (periplasm to cytoplasm, n-C18:1), no gene assigned. MetaNetX MNXR94681.
- (R)-Propane-1,2-diol [periplasm] ⇌ (R)-Propane-1,2-diol [cytosol]. (R)-Propane-1,2-diol facilitated transport (periplasm), no gene assigned. MetaNetX MNXR94683.
- 2,5-diketo-D-gluconate [periplasm] + H+ [periplasm] → 2,5-diketo-D-gluconate [cytosol] + H+ [cytosol]. 2 5 diketo D gluconate transport via proton symport  reversible  periplasm, no gene assigned.
- 2-Acyl-sn-glycero-3-phosphoethanolamine (n-C14:0) [periplasm] → 2-Acyl-sn-glycero-3-phosphoethanolamine (n-C14:0) [cytosol]. 2-Acyl-sn-glycero-3-phosphoethanolamine (n-C14:0) transporter via facilitated diffusion (periplasm), no gene assigned. MetaNetX MNXR94751.
- 2-Acyl-sn-glycero-3-phosphoethanolamine (n-C14:1) [periplasm] → 2-Acyl-sn-glycero-3-phosphoethanolamine (n-C14:1) [cytosol]. 2-Acyl-sn-glycero-3-phosphoethanolamine (n-C14:1) transporter via facilitated diffusion (periplasm), no gene assigned. MetaNetX MNXR94752.
- 2-Acyl-sn-glycero-3-phosphoethanolamine (n-C16:0) [periplasm] → 2-Acyl-sn-glycero-3-phosphoethanolamine (n-C16:0) [cytosol]. 2-Acyl-sn-glycero-3-phosphoethanolamine (n-C16:0) transporter via facilitated diffusion (periplasm), encoded by FOUD01000017_1_107. MetaNetX MNXR94753.
- 2-Acyl-sn-glycero-3-phosphoethanolamine (n-C16:1) [periplasm] → 2-Acyl-sn-glycero-3-phosphoethanolamine (n-C16:1) [cytosol]. 2-Acyl-sn-glycero-3-phosphoethanolamine (n-C16:1) transporter via facilitated diffusion (periplasm), encoded by FOUD01000017_1_107. MetaNetX MNXR94754.
- 2-Acyl-sn-glycero-3-phosphoethanolamine (n-C18:0) [periplasm] → 2-Acyl-sn-glycero-3-phosphoethanolamine (n-C18:0) [cytosol]. 2-Acyl-sn-glycero-3-phosphoethanolamine (n-C18:0) transporter via facilitated diffusion (periplasm), encoded by FOUD01000017_1_107. MetaNetX MNXR94755.
- 2-Acyl-sn-glycero-3-phosphoethanolamine (n-C18:1) [periplasm] → 2-Acyl-sn-glycero-3-phosphoethanolamine (n-C18:1) [cytosol]. 2-Acyl-sn-glycero-3-phosphoethanolamine (n-C18:1) transporter via facilitated diffusion (periplasm), encoded by FOUD01000017_1_107. MetaNetX MNXR94756.
- 2-Acyl-sn-glycero-3-phosphoglycerol (n-C16:0) [periplasm] → 2-Acyl-sn-glycero-3-phosphoglycerol (n-C16:0) [cytosol]. 2-Acyl-sn-glycero-3-phosphoglycerol (n-C16:0) transporter via facilitated diffusion (periplasm), encoded by FOUD01000017_1_107. MetaNetX MNXR94767.
- 2-Acyl-sn-glycero-3-phosphoglycerol (n-C16:1) [periplasm] → 2-Acyl-sn-glycero-3-phosphoglycerol (n-C16:1) [cytosol]. 2-Acyl-sn-glycero-3-phosphoglycerol (n-C16:1) transporter via facilitated diffusion (periplasm), encoded by FOUD01000017_1_107. MetaNetX MNXR94768.
- 2-Acyl-sn-glycero-3-phosphoglycerol (n-C18:0) [periplasm] → 2-Acyl-sn-glycero-3-phosphoglycerol (n-C18:0) [cytosol]. 2-Acyl-sn-glycero-3-phosphoglycerol (n-C18:0) transporter via facilitated diffusion (periplasm), encoded by FOUD01000017_1_107. MetaNetX MNXR94769.
- 2-Acyl-sn-glycero-3-phosphoglycerol (n-C18:1) [periplasm] → 2-Acyl-sn-glycero-3-phosphoglycerol (n-C18:1) [cytosol]. 2-Acyl-sn-glycero-3-phosphoglycerol (n-C18:1) transporter via facilitated diffusion (periplasm), encoded by FOUD01000017_1_107. MetaNetX MNXR94770.
- 3-Methylbutanoic acid [periplasm] + H+ [periplasm] → 3-Methylbutanoic acid [cytosol] + H+ [cytosol]. H+/Isovalerate symport (periplasm), encoded by FOUD01000023_1_9. MetaNetX MNXR94916.
- 4-Hydroxybenzoate [cytosol] + H+ [periplasm] → 4-Hydroxybenzoate [periplasm] + H+ [cytosol]. 4-hydroxybenzoate transport out via antiporter, encoded by FOUD01000009_1_155.
- 4 Hydroxyphenylacetic acid C8H8O3 [periplasm] + H+ [periplasm] → 4 Hydroxyphenylacetic acid C8H8O3 [cytosol] + H+ [cytosol]. 4 hydroxyphenylacetate transport in via proton symport periplasm, no gene assigned. MetaNetX MNXR137948.
- Acetaldehyde [periplasm] ⇌ Acetaldehyde [cytosol]. Acetaldehyde reversible transport (periplasm), spontaneous (no gene). MetaNetX MNXR95212.
- N-Acetyl-D-glucosamine [periplasm] + Phosphoenolpyruvate [cytosol] → N-Acetyl-D-glucosamine 6-phosphate [cytosol] + Pyruvate [cytosol]. N-Acetyl-D-glucosamine transport via PEP:Pyr PTS  (periplasm), encoded by FOUD01000005_1_11. MetaNetX MNXR95253.
- N-Acetyl-D-mannosamine [periplasm] + Phosphoenolpyruvate [cytosol] → N-Acetyl-D-mannosamine 6-phosphate [cytosol] + Pyruvate [cytosol]. N-acetyl-D-mannosamine transport via PTS  (periplasm), encoded by FOUD01000005_1_11. MetaNetX MNXR95275.
- N-Acetylmuramate [periplasm] + Phosphoenolpyruvate [cytosol] → N-acetylmuramate 6-phosphate [cytosol] + Pyruvate [cytosol]. N-acetylmuramate transport via PEP:Pyr PTS (periplasm), encoded by FOUD01000005_1_11. MetaNetX MNXR95278.
- Cis-Aconitate [periplasm] + Sodium [periplasm] → Cis-Aconitate [cytosol] + Sodium [cytosol]. Citrate transport via sodium symport  periplasm, encoded by FOUD01000011_1_4 and FOUD01000011_1_5 and FOUD01000011_1_6.
- O-Acetyl-L-serine [cytosol] → O-Acetyl-L-serine [periplasm]. O-Acetyl-L-serine export via facilitated transport, encoded by FOUD01000001_1_241 or FOUD01000010_1_132 or FOUD01000015_1_80. Rhea 29659, 29660; MetaNetX MNXR95416.
- Acetate [periplasm] + H+ [periplasm] → Acetate [cytosol] + H+ [cytosol]. Acetate reversible transport via proton symport (periplasm), encoded by FOUD01000023_1_9. MetaNetX MNXR95429.
- Acetate [periplasm] + Sodium [periplasm] → Acetate [cytosol] + Sodium [cytosol]. Na+/Acetate symport (periplasm), encoded by FOUD01000023_1_9. MetaNetX MNXR95430.
- Adenine [periplasm] + H+ [periplasm] → Adenine [cytosol] + H+ [cytosol]. Adenine transport via proton symport (reversible) (periplasm), encoded by FOUD01000026_1_35. Rhea 28719, 28720; MetaNetX MNXR95446.
- 2-Aminoethylphosphonate [periplasm] + ATP [cytosol] + H2O [cytosol] → 2-Aminoethylphosphonate [cytosol] + ADP [cytosol] + H+ [cytosol] + Phosphate [cytosol]. AEP transport via ABC system periplasm, encoded by FOUD01000004_1_113 and FOUD01000004_1_114 and FOUD01000004_1_115 and FOUD01000004_1_116. Rhea 32775, 32776; MetaNetX MNXR95498.
- Silver [periplasm] → Silver [cytosol]. Copper transport in via permease  no H, no gene assigned.
- L-Alanine [periplasm] + ATP [cytosol] + H2O [cytosol] → ADP [cytosol] + L-Alanine [cytosol] + H+ [cytosol] + Phosphate [cytosol]. L-alanine transport via ABC system (periplasm), encoded by FOUD01000003_1_118 or (FOUD01000004_1_107 and FOUD01000004_1_108 and FOUD01000004_1_109) or (FOUD01000004_1_107 and FOUD01000004_1_108 and FOUD01000004_1_109 and FOUD01000004_1_110) or (FOUD01000004_1_107 and FOUD01000004_1_108 and FOUD01000004_1_109 and FOUD01000004_1_110 and FOUD01000004_1_111). MetaNetX MNXR95703.
- L-Alanine [periplasm] + Sodium [periplasm] → L-Alanine [cytosol] + Sodium [cytosol]. L-alanine transport in via sodium symport (periplasm), encoded by FOUD01000005_1_63 or FOUD01000007_1_82. Rhea 29283, 29284; MetaNetX MNXR95692.
- Allantoin [periplasm] + H+ [periplasm] → Allantoin [cytosol] + H+ [cytosol]. Allantoin transport in via proton symport (periplasm), encoded by FOUD01000011_1_51 or FOUD01000011_1_52. MetaNetX MNXR95770.
- D-Allose [periplasm] + ATP [cytosol] + H2O [cytosol] → ADP [cytosol] + D-Allose [cytosol] + H+ [cytosol] + Phosphate [cytosol]. D-allose transport via ABC system (periplasm), encoded by FOUD01000003_1_120 and FOUD01000007_1_100. MetaNetX MNXR95775.
- Ampicillin [periplasm] → Ampicillin [cytosol]. Ampicilin transport  periplasm, no gene assigned.
- L-Arginine [cytosol] + H+ [periplasm] → L-Arginine [periplasm] + H+ [cytosol]. L-arginine transport out via proton antiport (cytoplasm to periplasm), encoded by FOUD01000004_1_205. MetaNetX MNXR95954.
- Arsenite [cytosol] + Sodium [periplasm] → Arsenite [periplasm] + Sodium [cytosol]. Arsenite transporter via sodium antiport (periplasm), encoded by FOUD01000006_1_93. MetaNetX MNXR96071.
- Butyrate (n-C4:0) [periplasm] + H+ [periplasm] → Butyrate (n-C4:0) [cytosol] + H+ [cytosol]. Butyrate transport via proton symport, reversible (periplasm), encoded by FOUD01000023_1_9. MetaNetX MNXR96353.
- Butyrate (n-C4:0) [periplasm] + Sodium [periplasm] → Butyrate (n-C4:0) [cytosol] + Sodium [cytosol]. Butyrate transport via sodium symport (periplasm), encoded by FOUD01000023_1_9. MetaNetX MNXR96354.
- Benzoate [periplasm] + H+ [periplasm] → Benzoate [cytosol] + H+ [cytosol]. Benzoate transport in via proton symport (periplasm), no gene assigned. MetaNetX MNXR96371.
- Cadmium [cytosol] + H+ [periplasm] + Potassium [periplasm] → Cadmium [periplasm] + H+ [cytosol] + Potassium [cytosol]. Cadmium (Cd+2) transport out via proton antiport (periplasm), encoded by FOUD01000003_1_196 or FOUD01000039_1_6 or (FOUD01000003_1_196 and FOUD01000030_1_2). MetaNetX MNXR96498.
- Trans-Cinnamate [cytosol] ⇌ Trans-Cinnamate [periplasm]. Cinnamic acid transport  diffusion  periplasm, no gene assigned.
- Citrate [periplasm] + Sodium [periplasm] → Citrate [cytosol] + Sodium [cytosol]. Citrate transport via sodium symport  periplasm, encoded by FOUD01000011_1_4 and FOUD01000011_1_5 and FOUD01000011_1_6.
- Chloramphenicol [periplasm] → Chloramphenicol [cytosol]. Chloramphenicol transport via diffusion  periplasm to cytosol, no gene assigned.
- CO2 [periplasm] ⇌ CO2 [cytosol]. CO2 transporter via diffusion (periplasm), spontaneous (no gene). MetaNetX MNXR96810.
- Co2+ [cytosol] + H+ [periplasm] + Potassium [periplasm] → Co2+ [periplasm] + H+ [cytosol] + Potassium [cytosol]. Cobalt transport out via proton antiporter (periplasm), encoded by FOUD01000003_1_196 or FOUD01000039_1_6 or (FOUD01000003_1_196 and FOUD01000030_1_2). MetaNetX MNXR96822.
- Cytosine [periplasm] + H+ [periplasm] → Cytosine [cytosol] + H+ [cytosol]. Cytosine transport in via proton symport (periplasm), encoded by FOUD01000003_1_39. Rhea 29935, 29936; MetaNetX MNXR96929.
- ATP [cytosol] + Copper [periplasm] + H2O [cytosol] → ADP [cytosol] + Copper [cytosol] + H+ [cytosol] + Phosphate [cytosol]. Copper transport via ABC system (periplasm) (EC 3.6.3.4), encoded by FOUD01000036_1_4. Rhea 10376, 10377; MetaNetX MNXR96952.
- Hydrogen cyanide [periplasm] + H+ [periplasm] → Hydrogen cyanide [cytosol] + H+ [cytosol]. Cyanate transport via proton symport  periplasm, encoded by FOUD01000007_1_19.
- ATP [cytosol] + L-Cysteine [cytosol] + H2O [cytosol] → ADP [cytosol] + L-Cysteine [periplasm] + H+ [cytosol] + Phosphate [cytosol]. L-cysteine export via ABC system (cytoplasm to periplasm) (EC 3.6.3.21), encoded by FOUD01000027_1_22 and FOUD01000027_1_23. Rhea 29783, 29784; MetaNetX MNXR97026.
- L-Cysteine [cytosol] → L-Cysteine [periplasm]. L-cysteine export via facilitated transport, encoded by FOUD01000001_1_241 or FOUD01000010_1_132 or FOUD01000015_1_80. Rhea 29655, 29656; MetaNetX MNXR97029.
- Carbon monoxide [periplasm] ⇌ Carbon monoxide [cytosol]. Co transport via diffusion (periplasm to cytosol), spontaneous (no gene). MetaNetX MNXR96863.
- Ethanol [periplasm] ⇌ Ethanol [cytosol]. Ethanol reversible transport via diffusion (periplasm), spontaneous (no gene). Rhea 35267, 35268; MetaNetX MNXR97980.
- ATP [cytosol] + Coenzyme A [cytosol] + H+ [periplasm] + Pentanoate [periplasm] → AMP [cytosol] + H+ [cytosol] + Diphosphate [cytosol] + Pentanoyl-CoA [cytosol]. Fatty-acid--CoA ligase (pentanoate / valerate transport via vectoral Co-A coupling), encoded by FOUD01000007_1_22 or FOUD01000007_1_23. MetaNetX MNXR99203.
- Formaldehyde [periplasm] ⇌ Formaldehyde [cytosol]. Formaldehyde transport via diffusion (periplasm), spontaneous (no gene). MetaNetX MNXR99238.
- Iron (Fe3+) [periplasm] + GTP [cytosol] + H2O [cytosol] → Iron (Fe3+) [cytosol] + GDP [cytosol] + H+ [cytosol] + Phosphate [cytosol]. Iron (III) transport via ABC system (GTP) (periplasm), encoded by FOUD01000001_1_36. MetaNetX MNXR99513.
- ATP [cytosol] + Enterochelin [cytosol] + H2O [cytosol] → ADP [cytosol] + Enterochelin [periplasm] + H+ [cytosol] + Phosphate [cytosol]. Enterochelin transport2 via ABC system periplasm, no gene assigned. MetaNetX MNXR99542.
- Formamide [cytosol] ⇌ Formamide [periplasm]. Formamide transport, no gene assigned. MetaNetX MNXR99611.
- D-Fructose [periplasm] + Phosphoenolpyruvate [cytosol] → D-Fructose 6-phosphate [cytosol] + Pyruvate [cytosol]. Fructose transport via PEP:Pyr PTS (f6p generating) (periplasm), encoded by FOUD01000005_1_11. MetaNetX MNXR99662.
- D-Fructose [periplasm] + Phosphoenolpyruvate [cytosol] → D-Fructose 1-phosphate [cytosol] + Pyruvate [cytosol]. D-fructose transport via PEP:Pyr PTS (periplasm), encoded by FOUD01000002_1_96 or FOUD01000005_1_11 or (FOUD01000002_1_96 and FOUD01000005_1_11). MetaNetX MNXR99661.
- ATP [cytosol] + Sn-Glycero-3-phosphocholine [periplasm] + H2O [cytosol] → ADP [cytosol] + Sn-Glycero-3-phosphocholine [cytosol] + H+ [cytosol] + Phosphate [cytosol]. Sn-glycerol-3-phosphocholine transport via ABC system (periplasm), no gene assigned. MetaNetX MNXR99873.
- ATP [cytosol] + Glycerophosphoglycerol [periplasm] + H2O [cytosol] → ADP [cytosol] + Glycerophosphoglycerol [cytosol] + H+ [cytosol] + Phosphate [cytosol]. Sn-glycerol-3-phosphoglycerol transport via ABC system (periplasm), no gene assigned. MetaNetX MNXR99885.
- D-Galacturonate [periplasm] + H+ [periplasm] → D-Galacturonate [cytosol] + H+ [cytosol]. D-galacturonate transport via proton symport, reversible (periplasm), encoded by FOUD01000010_1_27 or (FOUD01000008_1_137 and FOUD01000020_1_58). MetaNetX MNXR100020.
- ATP [cytosol] + D-Galactose [periplasm] + H2O [cytosol] → ADP [cytosol] + D-Galactose [cytosol] + H+ [cytosol] + Phosphate [cytosol]. D-galactose transport via ABC system (periplasm) (EC 3.6.3.17), encoded by FOUD01000003_1_120 or FOUD01000006_1_72 or (FOUD01000003_1_120 and FOUD01000006_1_72). MetaNetX MNXR100023.
- D-Glucosamine [periplasm] + Phosphoenolpyruvate [cytosol] → D-Glucosamine 6-phosphate [cytosol] + Pyruvate [cytosol]. D-glucosamine transport via PEP:Pyr PTS (periplasm), encoded by FOUD01000005_1_11. MetaNetX MNXR100034.
- ATP [cytosol] + Glycolaldehyde [periplasm] + H2O [cytosol] → ADP [cytosol] + Glycolaldehyde [cytosol] + H+ [cytosol] + Phosphate [cytosol]. Glycaldehyde transport via ABC system  periplasm, encoded by FOUD01000013_1_114.
- D-Gluconate [periplasm] + H+ [periplasm] → D-Gluconate [cytosol] + H+ [cytosol]. D-gluconate transport via proton symport, reversible (periplasm), encoded by FOUD01000008_1_164. Rhea 28831, 28832; MetaNetX MNXR100209.
- D-Glucuronate [periplasm] + H+ [periplasm] → D-Glucuronate [cytosol] + H+ [cytosol]. D-glucuronate transport via proton symport, reversible (periplasm), encoded by FOUD01000010_1_27 or (FOUD01000008_1_137 and FOUD01000020_1_58). Rhea 28955, 28956; MetaNetX MNXR100234.
- ATP [cytosol] + L-Glutamine [periplasm] + H2O [cytosol] → ADP [cytosol] + L-Glutamine [cytosol] + H+ [cytosol] + Phosphate [cytosol]. L-glutamine transport via ABC system (periplasm) (EC 3.6.3.21), encoded by FOUD01000022_1_10. Rhea 29895, 29896; MetaNetX MNXR100258.
- L-Glutamate [periplasm] + H+ [periplasm] → L-Glutamate [cytosol] + H+ [cytosol]. L-glutamate transport via proton symport, reversible (periplasm), encoded by FOUD01000008_1_118 and FOUD01000008_1_119. MetaNetX MNXR100300.
- L-Glutamate [periplasm] + Sodium [periplasm] → L-Glutamate [cytosol] + Sodium [cytosol]. Na+/glutamate symport (periplasm), encoded by FOUD01000003_1_143 or (FOUD01000008_1_118 and FOUD01000008_1_119). Rhea 29031, 29032; MetaNetX MNXR100285.
- ATP [cytosol] + Glycerol 2-phosphate [periplasm] + H2O [cytosol] → ADP [cytosol] + Glycerol 2-phosphate [cytosol] + H+ [cytosol] + Phosphate [cytosol]. Sn-Glycerol 2-phosphate transport via ABC system (periplasm), no gene assigned. Rhea 34759, 34760; MetaNetX MNXR100318.
- Glycolate [periplasm] + H+ [periplasm] → Glycolate [cytosol] + H+ [cytosol]. Glycolate transport via proton symport, reversible (periplasm), no gene assigned. Rhea 29411, 29412; MetaNetX MNXR100334.
- Glycerol [cytosol] ⇌ Glycerol [periplasm]. Glycerol transport via channel (periplasm), spontaneous (no gene). Rhea 29675, 29676; MetaNetX MNXR100343.
- Glycine [periplasm] + Sodium [periplasm] → Glycine [cytosol] + Sodium [cytosol]. Glycine transport in via sodium symport (periplasm), encoded by FOUD01000005_1_63 or FOUD01000007_1_82. MetaNetX MNXR100351.
- Guanosine [cytosol] + H+ [periplasm] → Guanosine [periplasm] + H+ [cytosol]. Guanosine transport out via proton antiport (periplasm), encoded by FOUD01000024_1_8.
- Guanine [periplasm] ⇌ Guanine [cytosol]. Guanine transport via diffusion (periplasm), no gene assigned. MetaNetX MNXR100465.
- H2O [periplasm] ⇌ H2O [cytosol]. H2O transport via diffusion (periplasm), spontaneous (no gene). Rhea 29667, 29668; MetaNetX MNXR98641.
- Hydrogen sulfide [cytosol] → Hydrogen sulfide [periplasm]. H2s transport (periplasm), spontaneous (no gene). MetaNetX MNXR100494.
- Hydrogen [periplasm] ⇌ Hydrogen [cytosol]. Hydrogen transport diffusion (periplasm), spontaneous (no gene). MetaNetX MNXR100495.
- 3 Hydroxy 4 acetylthiobutanoic acid [periplasm] ⇌ 3 Hydroxy 4 acetylthiobutanoic acid [cytosol]. S 3 Hydroxyacetylthio acid transport diffusion C40   periplasm, no gene assigned.
- ATP [cytosol] + H2O [cytosol] + L-Histidine [periplasm] → ADP [cytosol] + H+ [cytosol] + L-Histidine [cytosol] + Phosphate [cytosol]. L-histidine transport via ABC system (periplasm) (EC 3.6.3.21), encoded by FOUD01000003_1_118. Rhea 29891, 29892; MetaNetX MNXR100644.
- H+ [periplasm] + L-Homoserine [cytosol] → H+ [cytosol] + L-Homoserine [periplasm]. L-homoserineserine efflux via proton symport, encoded by FOUD01000015_1_78. Rhea 29003, 29004; MetaNetX MNXR100676.
- Isocitrate [periplasm] + Sodium [periplasm] → Isocitrate [cytosol] + Sodium [cytosol]. Citrate transport via sodium symport  periplasm, encoded by FOUD01000011_1_4 and FOUD01000011_1_5 and FOUD01000011_1_6.
- ATP [cytosol] + H2O [cytosol] + L-Isoleucine [periplasm] → ADP [cytosol] + H+ [cytosol] + L-Isoleucine [cytosol] + Phosphate [cytosol]. L-isoleucine transport via ABC system (periplasm), encoded by (FOUD01000004_1_107 and FOUD01000004_1_108 and FOUD01000004_1_109) or (FOUD01000004_1_107 and FOUD01000004_1_108 and FOUD01000004_1_109 and FOUD01000004_1_110) or (FOUD01000004_1_107 and FOUD01000004_1_108 and FOUD01000004_1_109 and FOUD01000004_1_110 and FOUD01000004_1_111). Rhea 29819, 29820; MetaNetX MNXR100821.
- H+ [periplasm] + L-Isoleucine [periplasm] → H+ [cytosol] + L-Isoleucine [cytosol]. L-isoleucine reversible transport via proton symport (periplasm), encoded by FOUD01000021_1_90. MetaNetX MNXR100822.
- H+ [periplasm] + Indole [periplasm] → H+ [cytosol] + Indole [cytosol]. Indole transport via proton symport, irreversible (periplasm), encoded by FOUD01000005_1_156 or (FOUD01000005_1_156 and FOUD01000005_1_157) or (FOUD01000005_1_156 and FOUD01000012_1_39) or (FOUD01000005_1_156 and FOUD01000005_1_157 and FOUD01000012_1_39). Rhea 29227, 29228; MetaNetX MNXR100835.
- H+ [periplasm] + Inosine [cytosol] → H+ [cytosol] + Inosine [periplasm]. Inosine transport out via proton antiport (perisplasm), encoded by FOUD01000024_1_8.
- L-alanine-L-glutamate [periplasm] + H+ [periplasm] → L-alanine-L-glutamate [cytosol] + H+ [cytosol]. L-alanyl-L-glutamate transport in via proton symport (periplasm), no gene assigned. Rhea 35131, 35132; MetaNetX MNXR101006.
- H+ [periplasm] + Lactose [cytosol] → H+ [cytosol] + Lactose [periplasm]. Lactose transport via proton aniport (periplasm), encoded by FOUD01000009_1_104. Rhea 28863, 28864; MetaNetX MNXR101026.
- 2 H+ [periplasm] + D-Malate [periplasm] → 2 H+ [cytosol] + D-Malate [cytosol]. D-Malate transport via proton symport (2 H) (periplasm), no gene assigned. Rhea 28715, 28716; MetaNetX MNXR101340.
- D-Mannose [periplasm] + Phosphoenolpyruvate [cytosol] → D-Mannose 6-phosphate [cytosol] + Pyruvate [cytosol]. D-mannose transport via PEP:Pyr PTS (periplasm), encoded by FOUD01000005_1_11. MetaNetX MNXR101401.
- 5-Methylcytosine [periplasm] + H+ [periplasm] → 5-Methylcytosine [cytosol] + H+ [cytosol]. Cytosine transport in via proton symport  periplasm, encoded by FOUD01000003_1_39.
- H+ [periplasm] + Melibiose [cytosol] → H+ [cytosol] + Melibiose [periplasm]. Melibiose transport in via antiport (periplasm), encoded by FOUD01000009_1_104. MetaNetX MNXR138588.
- Methanol [periplasm] ⇌ Methanol [cytosol]. Methanol reversible transport via diffusion (periplasm), spontaneous (no gene). Rhea 34871, 34872; MetaNetX MNXR101464.
- ATP [cytosol] + H2O [cytosol] + D-Methionine [periplasm] → ADP [cytosol] + H+ [cytosol] + D-Methionine [cytosol] + Phosphate [cytosol]. D-methionine transport via ABC system (periplasm), encoded by FOUD01000008_1_18. Rhea 29767, 29768; MetaNetX MNXR101472.
- M-Xylene [periplasm] ⇌ M-Xylene [cytosol]. Passive diffusion, no gene assigned. MetaNetX MNXR101794.
- Nicotinate [periplasm] → Nicotinate [cytosol]. Nicotinic acid uptake (periplasm), no gene assigned. MetaNetX MNXR101808.
- H+ [periplasm] + Ammonium [cytosol] → H+ [cytosol] + Ammonium [periplasm]. Ammonia transport out via proton antiport, encoded by FOUD01000017_1_43.
- H+ [periplasm] + Potassium [periplasm] + Nickel [cytosol] → H+ [cytosol] + Potassium [cytosol] + Nickel [periplasm]. Nickel transport out via antiport (periplasm), encoded by FOUD01000003_1_196 or FOUD01000039_1_6 or (FOUD01000003_1_196 and FOUD01000030_1_2). MetaNetX MNXR101957.
- NMN [periplasm] → NMN [cytosol]. NMN permease (periplasm), encoded by FOUD01000010_1_91. Rhea 28482, 28483; MetaNetX MNXR101972.
- ATP [cytosol] + H2O [cytosol] + Nitrate [periplasm] → ADP [cytosol] + H+ [cytosol] + Nitrate [cytosol] + Phosphate [cytosol]. Nitrate transport via ABC system (periplasm) (EC 3.6.3.26), encoded by FOUD01000011_1_117 or (FOUD01000005_1_73 and FOUD01000005_1_74) or (FOUD01000005_1_74 and FOUD01000011_1_116) or (FOUD01000005_1_73 and FOUD01000005_1_74 and FOUD01000006_1_3) or (FOUD01000005_1_73 and FOUD01000005_1_74 and FOUD01000011_1_117) or (FOUD01000005_1_74 and FOUD01000006_1_3 and FOUD01000011_1_116) or (FOUD01000005_1_74 and FOUD01000011_1_116 and FOUD01000011_1_117) or (FOUD01000005_1_73 and FOUD01000005_1_74 and FOUD01000006_1_3 and FOUD01000011_1_117) or (FOUD01000005_1_74 and FOUD01000006_1_3 and FOUD01000011_1_116 and FOUD01000011_1_117). Rhea 13181, 13182; MetaNetX MNXR101991.
- H+ [periplasm] + Nitrate [periplasm] → H+ [cytosol] + Nitrate [cytosol]. Nitrate transport in via proton symport (periplasm), encoded by FOUD01000021_1_74. MetaNetX MNXR101993.
- ATP [cytosol] + H2O [cytosol] + Ornithine [periplasm] → ADP [cytosol] + H+ [cytosol] + Ornithine [cytosol] + Phosphate [cytosol]. Ornithine transport via ABC system (periplasm) (EC 3.6.3.21), encoded by FOUD01000022_1_79 and FOUD01000022_1_80 and FOUD01000022_1_81 and FOUD01000022_1_82. Rhea 29883, 29884; MetaNetX MNXR102222.

Subsystem: Transport, Inner Membrane